Streptococcus_29 (cgj-tang/MAMBO_MCMC_run): Pentose phosphate pathway
Organism: an organism or community that the file does not name
10 reactions and 12 genes.
The model file names no subsystems; reactions are grouped by the subsystem or pathway that their identifiers have in BiGG, VMH, KEGG or MetaCyc, so a group may be only a fragment of its pathway.

- deoxyribose-1-phosphate ⇌ deoxyribose-5-phosphate in the cytosol_0. 2-Deoxy-D-ribose 1-phosphate 1,5-phosphomutase (EC 5.4.2.7), encoded by kb|g.1090.peg.1149.
- deoxyribose-5-phosphate ⇌ Acetaldehyde + Glyceraldehyde3-phosphate in the cytosol_0. 2-Deoxy-D-ribose-5-phosphate acetaldehyde-lyase (EC 4.1.2.4), encoded by kb|g.1090.peg.1981.
- Glyceraldehyde3-phosphate + Sedoheptulose7-phosphate ⇌ ribose-5-phosphate + D-Xylulose5-phosphate in the cytosol_0. Sedoheptulose-7-phosphate:D-glyceraldehyde-3-phosphate (EC 2.2.1.1), encoded by (kb|g.1090.peg.1243) or (kb|g.1090.peg.632) or (kb|g.1090.peg.544).
- ATP + ribose-5-phosphate ⇌ AMP + PRPP in the cytosol_0. ATP:D-ribose-5-phosphate pyrophosphotransferase (EC 2.7.6.1), encoded by (kb|g.1090.peg.671) or (kb|g.1090.peg.1081).
- ribose-5-phosphate ⇌ D-Ribulose5-phosphate in the cytosol_0. D-Ribose-5-phosphate ketol-isomerase (EC 5.3.1.6), encoded by kb|g.1090.peg.1363.
- D-Ribulose5-phosphate ⇌ D-Xylulose5-phosphate in the cytosol_0. D-Ribulose-5-phosphate 3-epimerase (EC 5.1.3.1), encoded by kb|g.1090.peg.1613.
- Ribose 1-phosphate ⇌ ribose-5-phosphate in the cytosol_0. D-Ribose 1,5-phosphomutase (EC 5.4.2.2, 5.4.2.7), encoded by kb|g.1090.peg.1149.
- NADP + beta-D-Glucose 6-phosphate ⇌ NADPH + H+ + 6-phospho-D-glucono-1-5-lactone in the cytosol_0. beta-D-Glucose-6-phosphate:NADP+ 1-oxoreductase (EC 1.1.1.49), encoded by kb|g.1090.peg.186.
- H2O + 6-phospho-D-glucono-1-5-lactone → H+ + 6-Phospho-D-gluconate in the cytosol_0. 6-Phospho-D-glucono-1,5-lactone lactonohydrolase (EC 3.1.1.31), encoded by kb|g.1090.peg.61.
- NADP + 6-Phospho-D-gluconate → NADPH + CO2 + D-Ribulose5-phosphate in the cytosol_0. 6-Phospho-D-gluconate:NADP+ 2-oxidoreductase (decarboxylating) (EC 1.1.1.351, 1.1.1.44), encoded by kb|g.1090.peg.973.